One subsystem of Generated by homology with MetaCyc database (JunGeng/Microbiota-D3), a genome-scale metabolic model of Lachnospiraceae bacterium 1 4 56FAA: 3 reactions and 4 genes.

1. 2,3-bisphosphoglycerate-independent phosphoglycerate mutase;2,3-bisphosphoglycerate-dependent phosphoglycerate mutase;cofactor-independent phosphoglycerate mutase, EC 5.4.2.12
   2-phospho-D-glycerate <=> 3-phospho-D-glycerate  (system)
   Genes: WP_009268305.1 or WP_044954896.1
   Rhea 15904; KEGG R01518

2. enolase;phosphoglycerate enolase;phosphopyruvate hydratase, EC 4.2.1.11
   2-phospho-D-glycerate <=> phosphoenolpyruvate + H2O  (system)
   Genes: WP_009268049.1
   Rhea 10167; KEGG R00658

3. pyruvate kinase, EC 2.7.1.40
   ADP + phosphoenolpyruvate + H+ => ATP + pyruvate  (system)
   Genes: WP_009266402.1
   Rhea 18157; KEGG R00200

Subsystem: photosynthetic 3-hydroxybutanoate biosynthesis (engineered)